Cardiolipin Biosynthesis CL(16:0/18:3(9Z,12Z,15Z)/20:0/20:1(13Z)) (SMP0081183, PW082199)

Organism: Arabidopsis thaliana
Category: Metabolite Pathway / Metabolic

Description:
Cardiolipin (CL) is an important component of the inner mitochondrial membrane, and it is essential for the optimal function of numerous enzymes that are involved in mitochondrial energy metabolism (Wikipedia). Cardiolipin biosynthesis occurs mainly in the mitochondria. All membrane-localized enzymes are coloured dark green in the image. First, dihydroxyacetone phosphate (or glycerone phosphate) from glycolysis is used by the chloroplastic enzyme glycerol-3-phosphate dehydrogenase [NAD(+)] to synthesize sn-glycerol 3-phosphate. Second, the mitochondrial enzyme glycerol-3-phosphate acyltransferase esterifies an acyl-group to the sn-1 position of sn-glycerol 3-phosphate to form 1-acyl-sn-glycerol 3-phosphate (lysophosphatidic acid or LPA). Third, the enzyme 1-acyl-sn-glycerol-3-phosphate acyltransferase converts LPA into phosphatidic acid (PA or 1,2-diacyl-sn-glycerol 3-phosphate) by esterifying an acyl-group to the sn-2 position of the glycerol backbone. PA is then transferred to the inner mitochondrial membrane to continue cardiolipin synthesis. Fourth, magnesium-dependent phosphatidate cytidylyltransferase catalyzes the conversion of PA into CDP-diacylglycerol. Fifth, CDP-diacylglycerol--glycerol-3-phosphate 3-phosphatidyltransferase synthesizes phosphatidylglycerophosphate (PGP). Sixth, phosphatidylglycerophosphatase and protein-tyrosine phosphatase dephosphorylates PGP to form phosphatidylglycerol (PG). Last, cardiolipin synthase catalyzes the synthesis of cardiolipin by transferring a phosphatidyl group from a second CDP-diacylglycerol to PG. It requires a divalent metal cation cofactor.

Steps:
1. NADH + Dihydroxyacetone phosphate + Hydrogen Ion => NAD + Glycerol 3-phosphate; catalysed by Glycerol-3-phosphate dehydrogenase [NAD(+)], chloroplastic (DHAPRD)
2. Palmityl-CoA + Glycerol 3-phosphate => Coenzyme A + LPA(16:0/0:0); catalysed by glycerol-3-phosphate acyltransferase 1 (GPAT1)
3. alpha-Linolenoyl-CoA + LPA(16:0/0:0) => Coenzyme A + PA(16:0/18:3(9Z,12Z,15Z)); catalysed by 1-acyl-sn-glycerol-3-phosphate acyltransferase 3 (LPAT3)
4. Transport: PA(16:0/18:3(9Z,12Z,15Z)) [Mitochondrial Outer Membrane] => PA(16:0/18:3(9Z,12Z,15Z)) [Mitochondrial Inner Membrane]
5. PA(16:0/18:3(9Z,12Z,15Z)) + Cytidine triphosphate => CDP-DG(16:0/18:3(9Z,12Z,15Z)) + Pyrophosphate; catalysed by Phosphatidate cytidylyltransferase 1 (CDS1); EC 2.7.7.41
6. CDP-DG(16:0/18:3(9Z,12Z,15Z)) + Glycerol 3-phosphate => Cytidine monophosphate + PGP(16:0/18:3(9Z,12Z,15Z)); catalysed by CDP-diacylglycerol--glycerol-3-phosphate 3-phosphatidyltransferase 1, chloroplastic (PGP1); EC 2.7.8.5
7. Water + PGP(16:0/18:3(9Z,12Z,15Z)) => PG(16:0/18:3(9Z,12Z,15Z)) + Phosphate; catalysed by Putative dual specificity protein phosphatase DSP8 (AT2G35680)
8. PG(16:0/18:3(9Z,12Z,15Z)) + CDP-DG(20:0/20:1(13Z)) => Cytidine monophosphate + CL(16:0/18:3(9Z,12Z,15Z)/20:0/20:1(13Z)); catalysed by Cardiolipin synthase (CMP-forming), mitochondrial (CLS)

Linked pathways:
Glycolysis via Dihydroxyacetone phosphate

Proteins:
Cardiolipin synthase (CMP-forming), mitochondrial (CLS, Q93YW7); Phosphatidate cytidylyltransferase 1 (CDS1, O04928); 1-acyl-sn-glycerol-3-phosphate acyltransferase 3 (LPAT3, Q9SYC8); Putative dual specificity protein phosphatase DSP8 (AT2G35680, Q9ZQP1); glycerol-3-phosphate acyltransferase 1 (GPAT1, Q9SHJ5); CDP-diacylglycerol--glycerol-3-phosphate 3-phosphatidyltransferase 1, chloroplastic (PGP1, O80952); Glycerol-3-phosphate dehydrogenase [NAD(+)] 1, chloroplastic (DHAPRD, Q9SCX9)

Metabolites:
CDP-DG(16:0/18:3(9Z,12Z,15Z)); CDP-DG(20:0/20:1(13Z)); CL(16:0/18:3(9Z,12Z,15Z)/20:0/20:1(13Z)); Coenzyme A; Cytidine monophosphate; Cytidine triphosphate; Dihydroxyacetone phosphate; Glycerol 3-phosphate; Hydrogen Ion; LPA(16:0/0:0); NAD; NADH; PA(16:0/18:3(9Z,12Z,15Z)); PG(16:0/18:3(9Z,12Z,15Z)); PGP(16:0/18:3(9Z,12Z,15Z)); Palmityl-CoA; Phosphate; Pyrophosphate; Water; alpha-Linolenoyl-CoA

References:
PMID 22409430, PMID 22303259, PMID 9628582, PMID 27862469, PMID 14593172, PMID 12897259, PMID 11130712, PMID 14993207, PMID 9085581, PMID 12068104, PMID 10617197